De Novo Triacylglycerol Biosynthesis TG(i-21:0/12:0/i-14:0) (SMP0040757, PW041661)

Organism: Homo sapiens
Category: Metabolic

Summary
A triglyceride (TG, triacylglycerol, TAG, or triacylglyceride) is an ester derived from glycerol and three fatty acids. Triglycerides are the main constituents of body fat in humans and other animals, as well as vegetable fat. They are also present in the blood to enable the bidirectional transference of adipose fat and blood glucose from the liver, and are a major component of human skin oils. (Wikipedia) De novo biosynthesis of triglycerides is also known as the phosphatidic acid pathway, and it is mainly associated with the liver and adipose tissue. All membrane-localized enzymes are coloured dark green in the image. First, dihydroxyacetone phosphate (or glycerone phosphate) from glycolysis is used by the cytosolic enzyme glycerol-3-phosphate dehydrogenase [NAD(+)] to synthesize sn-glycerol 3-phosphate. Second, the mitochondrial outer membrane enzyme glycerol-3-phosphate acyltransferase esterifies an acyl-group to the sn-1 position of sn-glycerol 3-phosphate to form 1-acyl-sn-glycerol 3-phosphate (lysophosphatidic acid or LPA). The next three steps are localized to the endoplasmic reticulum membrane. The enzyme 1-acyl-sn-glycerol-3-phosphate acyltransferase converts LPA into phosphatidic acid (1,2-diacyl-sn-glycerol 3-phosphate) by esterifying an acyl-group to the sn-2 position of the glycerol backbone. Next, magnesium-dependent phosphatidate phosphatase catalyzes the conversion of phosphatidic acid into diacylglycerol. Last, the enzyme diacylglycerol O-acyltransferase synthesizes triacylglycerol from diacylglycerol and a fatty acyl-CoA.

Proteins
Glycerol-3-phosphate acyltransferase 1, mitochondrial (GPAM, Q9HCL2); Glycerol-3-phosphate dehydrogenase [NAD(+)], cytoplasmic (GPD1, P21695); 1-acyl-sn-glycerol-3-phosphate acyltransferase alpha (AGPAT1, Q99943); Diacylglycerol O-acyltransferase 1 (DGAT1, O75907); Phosphatidate phosphatase LPIN1 (LPIN1, Q14693)

Metabolites
Coenzyme A; DG(i-21:0/12:0/0:0); Dihydroxyacetone phosphate; Glycerol 3-phosphate; Hydrogen Ion; Isoheneicosanoyl-CoA; Isotetradecanoyl-CoA; LPA(i-21:0/0:0); Lauroyl-CoA; NAD; NADH; PA(i-21:0/12:0); Phosphate; TG(i-21:0/12:0/i-14:0); Water

Reactions
1. NADH + Dihydroxyacetone phosphate + Hydrogen Ion => NAD + Glycerol 3-phosphate; catalyst: Glycerol-3-phosphate dehydrogenase [NAD(+)], cytoplasmic (GPD1)
2. Isoheneicosanoyl-CoA + Glycerol 3-phosphate => Coenzyme A + LPA(i-21:0/0:0); catalyst: Glycerol-3-phosphate acyltransferase 1, mitochondrial (GPAM)
3. LPA(i-21:0/0:0) + Lauroyl-CoA => Coenzyme A + PA(i-21:0/12:0); catalyst: 1-acyl-sn-glycerol-3-phosphate acyltransferase alpha (AGPAT1)
4. Water + PA(i-21:0/12:0) => DG(i-21:0/12:0/0:0) + Phosphate; catalyst: Phosphatidate phosphatase LPIN1 (LPIN1)
5. DG(i-21:0/12:0/0:0) + Isotetradecanoyl-CoA => Coenzyme A + TG(i-21:0/12:0/i-14:0); catalyst: Diacylglycerol O-acyltransferase 1 (DGAT1)

Linked pathways
Glycolysis via Dihydroxyacetone phosphate

References
PMID 18238778, PMID 21873652, PMID 16214399, PMID 8944226, PMID 24549054, PMID 7772607, PMID 14702039, PMID 17974005